Transport, Outer Membrane Porin in an organism or community that the file does not name
Subsystem of JX_bin_8_pep (JianfengLiu1/Biohydrogen_GEMs_iMeta), a genome-scale metabolic model of an organism or community that the file does not name. It holds 45 reactions.
The model file names no subsystems; reactions are grouped by the subsystem or pathway that their identifiers have in BiGG, VMH, KEGG or MetaCyc, so a group may be only a fragment of its pathway.

- Adenine [extracellular space] ⇌ Adenine [periplasm]. Adenine transport via diffusion (extracellular to periplasm), no gene assigned.
- N-Acetyl-D-glucosamine(anhydrous)N-Acetylmuramic acid [extracellular space] ⇌ N-Acetyl-D-glucosamine(anhydrous)N-Acetylmuramic acid [periplasm]. GlcNAc-anhMurNAc transport via diffusion (extracellular to periplasm), no gene assigned.
- L-Arginine [extracellular space] ⇌ L-Arginine [periplasm]. L-arginine transport via diffusion (extracellular to periplasm), no gene assigned.
- L-Aspartate [extracellular space] ⇌ L-Aspartate [periplasm]. L-aspartate transport via diffusion (extracellular to periplasm), no gene assigned.
- Beta-Alanine [extracellular space] ⇌ Beta-Alanine [periplasm]. Beta-alanine transport via diffusion (extracellular to periplasm), no gene assigned.
- Cadmium [extracellular space] ⇌ Cadmium [periplasm]. Cadmium (Cd+2) transport via diffusion (extracellular to periplasm), no gene assigned.
- Chloramphenicol [extracellular space] ⇌ Chloramphenicol [periplasm]. Chloramphenicol transport via diffusion (extracellular to periplasm), no gene assigned.
- CO2 [extracellular space] ⇌ CO2 [periplasm]. CO2 transport via diffusion (extracellular to periplasm), spontaneous (no gene).
- Decanoate (n-C10:0) [extracellular space] ⇌ Decanoate (n-C10:0) [periplasm]. Decanoate transport via diffusion (extracellular to periplasm), no gene assigned.
- Doxorubicin [extracellular space] ⇌ Doxorubicin [periplasm]. Doxorubicin transport via diffusion (extracellular to periplasm), no gene assigned.
- D-Serine [extracellular space] ⇌ D-Serine [periplasm]. D-serine transport via diffusion (extracellular to periplasm), no gene assigned.
- Formate [extracellular space] ⇌ Formate [periplasm]. Formate transport via diffusion (extracellular to periplasm), no gene assigned.
- D-Fructose [extracellular space] ⇌ D-Fructose [periplasm]. D-fructose transport via diffusion (extracellular to periplasm), no gene assigned.
- Fusidic acid [extracellular space] ⇌ Fusidic acid [periplasm]. Fusidic acid transport via diffusion (extracellular to periplasm), no gene assigned.
- Glycine betaine [extracellular space] ⇌ Glycine betaine [periplasm]. Glycine betaine transport via diffusion (extracellular to periplasm), no gene assigned.
- Glycerol [extracellular space] ⇌ Glycerol [periplasm]. Glycerol transport via diffusion (extracellular to periplasm), no gene assigned.
- Glycine [extracellular space] ⇌ Glycine [periplasm]. Glycine transport via diffusion (extracellular to periplasm), no gene assigned.
- Reduced glutathione [extracellular space] ⇌ Reduced glutathione [periplasm]. Glutathione transport via diffusion (extracellular to periplasm), no gene assigned.
- H2O [extracellular space] ⇌ H2O [periplasm]. H2O transport via diffusion (extracellular to periplasm), spontaneous (no gene).
- Hydrogen sulfide [extracellular space] ⇌ Hydrogen sulfide [periplasm]. H2s transport via diffusion (extracellular to periplasm), no gene assigned.
- Hydrogen [extracellular space] ⇌ Hydrogen [periplasm]. Hydrogen transport via diffusion (extracellular to periplasm), no gene assigned.
- L-Histidine [extracellular space] ⇌ L-Histidine [periplasm]. L-histidine transport via diffusion (extracellular to periplasm), no gene assigned.
- Hexanoate (n-C6:0) [extracellular space] ⇌ Hexanoate (n-C6:0) [periplasm]. Hexanoate transport via diffusion (extracellular to periplasm), no gene assigned.
- Hypoxanthine [extracellular space] ⇌ Hypoxanthine [periplasm]. Hypoxanthine transport via diffusion (extracellular to periplasm), no gene assigned.
- L-Isoleucine [extracellular space] ⇌ L-Isoleucine [periplasm]. L-isoleucine transport via diffusion (extracellular to periplasm), no gene assigned.
- Indole [extracellular space] ⇌ Indole [periplasm]. Indole transport via diffusion (extracellular to periplasm), no gene assigned.
- L-alanine-L-glutamate [extracellular space] ⇌ L-alanine-L-glutamate [periplasm]. L-alanyl-L-glutamate transport via diffusion (extracellular to periplasm), no gene assigned.
- Methanol [extracellular space] ⇌ Methanol [periplasm]. Methanol transport via diffusion (extracellular to periplasm), spontaneous (no gene).
- Nitrous oxide [extracellular space] ⇌ Nitrous oxide [periplasm]. Nitrious oxide transport via diffusion (extracellular to periplasm), no gene assigned.
- Ammonium [extracellular space] ⇌ Ammonium [periplasm]. Ammonia transport via diffusion (extracellular to periplasm), spontaneous (no gene).
- O2 [extracellular space] ⇌ O2 [periplasm]. Oxygen transport via diffusion (extracellular to periplasm), spontaneous (no gene).
- Octanoate (n-C8:0) [extracellular space] ⇌ Octanoate (n-C8:0) [periplasm]. Octanoate transport via diffusion (extracellular to periplasm), no gene assigned.
- L-Phenylalanine [extracellular space] ⇌ L-Phenylalanine [periplasm]. L-phenylalanine transport via diffusion (extracellular to periplasm), no gene assigned.
- L-Prolinylglycine [extracellular space] ⇌ L-Prolinylglycine [periplasm]. L-Prolinylglycine transport via diffusion (extracellular to periplasm), no gene assigned.
- Pyridoxal [extracellular space] ⇌ Pyridoxal [periplasm]. Pyridoxal transport via diffusion (extracellular), no gene assigned.
- Sulfate [extracellular space] ⇌ Sulfate [periplasm]. Sulfate transport via diffusion (extracellular to periplasm), no gene assigned.
- Tetrathionate [extracellular space] ⇌ Tetrathionate [periplasm]. Tetrathionate transport via diffusion extracellular to periplasm, no gene assigned.
- L-Threonine [extracellular space] ⇌ L-Threonine [periplasm]. L-threonine transport via diffusion (extracellular to periplasm), no gene assigned.
- Trehalose [extracellular space] ⇌ Trehalose [periplasm]. Trehalose transport via diffusion (extracellular to periplasm), no gene assigned.
- L-Tryptophan [extracellular space] ⇌ L-Tryptophan [periplasm]. L-tryptophan transport via diffusion (extracellular to periplasm), no gene assigned.
- Tetracycline [extracellular space] ⇌ Tetracycline [periplasm]. Tetracycline transport via diffusion (extracellular to periplasm), no gene assigned.
- L-Tyrosine [extracellular space] ⇌ L-Tyrosine [periplasm]. L-tyrosine transport via diffusion (extracellular to periplasm), no gene assigned.
- L-Valine [extracellular space] ⇌ L-Valine [periplasm]. L-valine transport via diffusion (extracellular to periplasm), no gene assigned.
- Xanthine [extracellular space] ⇌ Xanthine [periplasm]. Xanthine transport via diffusion (extracellular to periplasm), no gene assigned.
- Zinc [extracellular space] ⇌ Zinc [periplasm]. Zinc (Zn+2) transport via diffusion (extracellular to periplasm), no gene assigned.